Arnold2014_WT_cold_Loopless_tpt1 (HAHerrmann/FluxSamplingCol0Fum2): gluconeogenesis, glycolysis
Organism: Arabidopsis thaliana
4 reactions and 12 genes.

1. Enolase, EC 4.2.1.11
   Phosphoenolpyruvate + H2O, water <-> 2-Phosphoglycerate  (cytosol)
   Genes: 2*(ENOC or LOS2)

2. PGA mutase, EC 5.4.2.1
   2-Phosphoglycerate <-> 3-Phosphoglycerate  (cytosol)
   Genes: AT5G04120 or AT3G50520 or iPGAM1 or iPGAM2

3. PGA kinase, EC 2.7.2.3
   Adenosine triphosphate + 3-Phosphoglycerate <-> 3-Phospho-D-glyceroyl phosphate + Adenosine diphosphate  (cytosol)
   Genes: PGK1 or PGK

4. GAP dehydrogenase, EC 1.2.1.12
   Orthophosphate + Nicotinamide adenine dinucleotide + Glyceraldehyde 3-phosphate <-> 3-Phospho-D-glyceroyl phosphate + Nicotinamide adenine dinucleotide - reduced  (cytosol)
   Genes: 4*(GAPC1 or GAPC2)